A KEGG organism pathway
Organism: Bibersteinia trehalosi USDA-ARS-USMARC-190 (Prokaryotes > Bacteria > other Gammaproteobacteria > Bibersteinia)
Projected from a reference pathway through KEGG orthologs, so not all of it need apply to this organism.

## Reaction sequence 1
1. D-Glucose 1-phosphate => dTDP-glucose. dTTP + D-Glucose 1-phosphate <=> Diphosphate + dTDP-glucose (R02328, EC 2.7.7.24). Catalysed by glucose-1-phosphate thymidylyltransferase: F544_19150.
2. dTDP-glucose => dTDP-4-oxo-6-deoxy-D-glucose. dTDP-glucose <=> dTDP-4-oxo-6-deoxy-D-glucose + H2O (R06513, EC 4.2.1.46). Catalysed by dTDP-glucose 4,6-dehydratase: F544_19160.
3. dTDP-4-oxo-6-deoxy-D-glucose <=> dTDP-4-dehydro-beta-L-rhamnose (R06514, EC 5.1.3.13). Catalysed by dTDP-4-dehydrorhamnose 3,5-epimerase: F544_19130.
4. dTDP-4-dehydro-beta-L-rhamnose => dTDP-L-rhamnose. dTDP-L-rhamnose + NADP+ <=> dTDP-4-dehydro-beta-L-rhamnose + NADPH + H+ (R02777, EC 1.1.1.133). Catalysed by dTDP-4-dehydrorhamnose reductase: F544_19140.

The pathway described above: Polyketide sugar unit biosynthesis - Bibersteinia trehalosi USDA-ARS-USMARC-190
KEGG pathway btra00523
Class: Metabolism > Metabolism of terpenoids and polyketides

## Modules complete in this genome
- dTDP-L-Rha biosynthesis, Glc-1P => dTDP-L-Rha (M00793)
